TRANSPORT, MITOCHONDRIAL in an organism or community that the file does not name (part 1 of 2)
Subsystem of reduced_model_S27 (LewisLabUCSD/iCHO3K), a genome-scale metabolic model of an organism or community that the file does not name. It holds 325 reactions and 73 genes.

reaction | equation | compartment | EC | gene rule | PMID
11-deoxycorticosterone intracellular transport | 11-deoxycorticosterone [cytosol] <-> 11-deoxycorticosterone [mitochondrion] | several | - | - | -
transport of 3aib D into mitochondria | d-3-amino-isobutanoate [cytosol] <-> d-3-amino-isobutanoate [mitochondrion] | several | - | - | -
3-methyl-2-oxobutanoate mitochondrial transport via proton symport | proton [cytosol] + 3-methyl-2-oxobutanoate [cytosol] <-> proton [mitochondrion] + 3-methyl-2-oxobutanoate [mitochondrion] | several | - | - | -
3-Methyl-2-oxopentanoate mitochondrial transport via proton symport | proton [cytosol] + (s)-3-methyl-2-oxopentanoate [cytosol] <-> proton [mitochondrion] + (s)-3-methyl-2-oxopentanoate [mitochondrion] | several | - | - | -
4-methyl-2-oxopentanoate mitochondrial transport via proton symport | proton [cytosol] + 4-methyl-2-oxopentanoate [cytosol] <-> proton [mitochondrion] + 4-methyl-2-oxopentanoate [mitochondrion] | several | - | - | -
4-methylpentanal transport (mitochondria) | 4-methylpentanal [cytosol] <-> 4-methylpentanal [mitochondrion] | several | - | - | -
Transport of 5, 8, 11, 14, 17-Eicosapentenoic Acid, Mitochondrial | proton [cytosol] + 5,8,11,14,17-eicosapentenoic acid [mitochondrion] -> proton [mitochondrion] + 5,8,11,14,17-eicosapentenoic acid [cytosol] | several | - | Ucp1 | -
Acetoacetate mitochondrial transport via H+ symport | proton [cytosol] + acetoacetate [cytosol] <-> proton [mitochondrion] + acetoacetate [mitochondrion] | several | - | Slc16a1 | -
acetaldehyde mitochondrial diffusion | acetaldehyde [mitochondrion] <-> acetaldehyde [cytosol] | several | - | - | -
acetone mitochondrial transport via proton symport | proton [cytosol] + Acetone [cytosol] <-> proton [mitochondrion] + Acetone [mitochondrion] | several | - | Slc16a1 | -
O-acetylcarnintine transport into mitochondria via diffusion | o acetylcarnitine c9h17no4 [cytosol] -> o acetylcarnitine c9h17no4 [mitochondrion] | several | - | Slc25a20 | -
Mitochondrial Carrier (Mc) Tcdb:2.A.29.8.3 | o acetylcarnitine c9h17no4 [cytosol] + l-carnitine [mitochondrion] <-> o acetylcarnitine c9h17no4 [mitochondrion] + l-carnitine [cytosol] | several | - | Slc25a20 | -
HMR 2603 | l-carnitine [cytosol] + Lauroylcarnitine [mitochondrion] <-> l-carnitine [mitochondrion] + Lauroylcarnitine [cytosol] | several | - | Slc25a20 | -
L-carnitine transport out of mitochondria via diffusion | l-carnitine [mitochondrion] -> l-carnitine [cytosol] | several | - | Slc25a20 | -
HMR_2606 | l-carnitine [cytosol] + tridecanoylcarnitine [mitochondrion] <-> l-carnitine [mitochondrion] + tridecanoylcarnitine [cytosol] | several | - | Slc25a20 | -
Carnitine O-Acetyltransferase | coenzyme a + Lauroylcarnitine <-> l-carnitine + dodecanoyl-coa (n-c12:0coa) | mitochondrion | - | Crat or Cpt2 | -
Carnitine O-Acetyltransferase | coenzyme a + tridecanoylcarnitine <-> l-carnitine + tridecanoyl coenzyme a | mitochondrion | - | Crat or Cpt2 | -
HMR 2609 | l-carnitine [cytosol] + tetradecanoylcarnitine [mitochondrion] <-> l-carnitine [mitochondrion] + tetradecanoylcarnitine [cytosol] | several | - | Slc25a20 | -
Carnitine O-Acetyltransferase | 2 proton + l-carnitine + 9e-tetradecenoyl coenzyme a <-> coenzyme a + tetradecanoylcarnitine | mitochondrion | - | Crat or Cpt2 | -
HMR_2616 | l-carnitine [cytosol] + tetradecenoylcarnitine(7) [mitochondrion] <-> l-carnitine [mitochondrion] + tetradecenoylcarnitine(7) [cytosol] | several | - | Slc25a20 | -
Carnitine O-Acetyltransferase | l-carnitine + cis-7-tetradecenoyl-CoA <-> coenzyme a + tetradecenoylcarnitine(7) | mitochondrion | - | Crat or Cpt2 | -
HMR 2621 | l-carnitine [cytosol] + tetradecenoylcarnitine(9) [mitochondrion] <-> l-carnitine [mitochondrion] + tetradecenoylcarnitine(9) [cytosol] | several | - | Slc25a20 | -
Carnitine O-Acetyltransferase | l-carnitine + (5Z)-tetradecenoyl-CoA(4-) <-> coenzyme a + tetradecenoylcarnitine(9) | mitochondrion | - | Crat or Cpt2 | -
HMR 2624 | l-carnitine [cytosol] + pendtadenoyl carnitine [mitochondrion] <-> l-carnitine [mitochondrion] + pendtadenoyl carnitine [cytosol] | several | - | Slc25a20 | -
HMR 2634 | l-carnitine [cytosol] + trans-hexadec-2-enoyl carnitine [mitochondrion] <-> l-carnitine [mitochondrion] + trans-hexadec-2-enoyl carnitine [cytosol] | several | - | Slc25a20 | -
Carnitine O-Acetyltransferase | l-carnitine + 7z-hexadecenoyl coenzyme a <-> coenzyme a + trans-hexadec-2-enoyl carnitine | mitochondrion | - | Crat or Cpt2 | -
HMR 2644 | l-carnitine [cytosol] + heptadecanoyl carnitine [mitochondrion] <-> l-carnitine [mitochondrion] + heptadecanoyl carnitine [cytosol] | several | - | Slc25a20 | -
HMR_2655 | l-carnitine [cytosol] + stearoylcarnitine [mitochondrion] <-> l-carnitine [mitochondrion] + stearoylcarnitine [cytosol] | several | - | Slc25a20 | -
Carnitine O-Acetyltransferase | l-carnitine + 13z-octadecenoyl coenzyme a <-> coenzyme a + octadecenoyl carnitine | mitochondrion | - | Crat or Cpt2 | -
Mitochondrial Carrier (Mc) Tcdb:2.A.29.8.3 | l-carnitine [mitochondrion] + octadecenoyl carnitine [cytosol] <-> l-carnitine [cytosol] + octadecenoyl carnitine [mitochondrion] | several | - | Slc25a20 | -
HMR 2661 | l-carnitine [cytosol] + Vaccenyl carnitine [mitochondrion] <-> l-carnitine [mitochondrion] + Vaccenyl carnitine [cytosol] | several | - | Slc25a20 | -
Carnitine O-Acetyltransferase | coenzyme a + Vaccenyl carnitine <-> l-carnitine + cis-vaccenoyl CoA | mitochondrion | - | Crat or Cpt2 | -
HMR 2667 | l-carnitine [mitochondrion] + elaidic carnitine [cytosol] <-> l-carnitine [cytosol] + elaidic carnitine [mitochondrion] | several | - | Slc25a20 | -
HMR 2670 | l-carnitine [cytosol] + octadecenoylcarnitine(11) [mitochondrion] <-> l-carnitine [mitochondrion] + octadecenoylcarnitine(11) [cytosol] | several | - | Slc25a20 | -
Carnitine O-Acetyltransferase | l-carnitine + 9e-octadecenoic acid <-> coenzyme a + elaidic carnitine | mitochondrion | - | Crat or Cpt2 | -
Carnitine O-Acetyltransferase | l-carnitine + (7Z)-octadecenoyl-CoA <-> coenzyme a + octadecenoylcarnitine(11) | mitochondrion | - | Crat or Cpt2 | -
HMR 2673 | l-carnitine [mitochondrion] + linoelaidyl carnitine [cytosol] <-> l-carnitine [cytosol] + linoelaidyl carnitine [mitochondrion] | several | - | Slc25a20 | -
HMR 2676 | l-carnitine [cytosol] + nonadecanoylcarnitine [mitochondrion] <-> l-carnitine [mitochondrion] + nonadecanoylcarnitine [cytosol] | several | - | Slc25a20 | -
Carnitine O-Acetyltransferase | coenzyme a + nonadecanoylcarnitine <-> l-carnitine + nonadecanoyl coenzyme a | mitochondrion | - | Crat or Cpt2 | -
HMR 2679 | l-carnitine [cytosol] + arachidyl carnitine [mitochondrion] <-> l-carnitine [mitochondrion] + arachidyl carnitine [cytosol] | several | - | Slc25a20 | -
HMR 2682 | l-carnitine [cytosol] + eicosenoylcarnitine(7) [mitochondrion] <-> l-carnitine [mitochondrion] + eicosenoylcarnitine(7) [cytosol] | several | - | Slc25a20 | -
Carnitine O-Acetyltransferase | l-carnitine + 13z-eicosenoyl coenzyme a <-> coenzyme a + eicosenoylcarnitine(7) | mitochondrion | - | Crat or Cpt2 | -
HMR 2685 | l-carnitine [cytosol] + eicosenoylcarnitine(9) [mitochondrion] <-> l-carnitine [mitochondrion] + eicosenoylcarnitine(9) [cytosol] | several | - | Slc25a20 | -
Carnitine O-Acetyltransferase | l-carnitine + 11z-eicosenoyl coenzyme a <-> coenzyme a + eicosenoylcarnitine(9) | mitochondrion | - | Crat or Cpt2 | -
HMR 2688 | l-carnitine [cytosol] + eicosenoylcarnitine(11) [mitochondrion] <-> l-carnitine [mitochondrion] + eicosenoylcarnitine(11) [cytosol] | several | - | Slc25a20 | -
Carnitine O-Acetyltransferase | l-carnitine + 9z-eicosenoyl coenzyme a <-> coenzyme a + eicosenoylcarnitine(11) | mitochondrion | - | Crat or Cpt2 | -
HMR 2691 | l-carnitine [mitochondrion] + 8z,11z-eicosadienoylcarnitine [cytosol] <-> l-carnitine [cytosol] + 8z,11z-eicosadienoylcarnitine [mitochondrion] | several | - | Slc25a20 | -
Carnitine O-Acetyltransferase | l-carnitine + 8z,11z-eicosadienoyl coenzyme a <-> coenzyme a + 8z,11z-eicosadienoylcarnitine | mitochondrion | - | Crat or Cpt2 | -
HMR 2695 | l-carnitine [mitochondrion] + 5z,8z,11z-eicosatrienoylcarnitine [cytosol] <-> l-carnitine [cytosol] + 5z,8z,11z-eicosatrienoylcarnitine [mitochondrion] | several | - | Slc25a20 | -
Carnitine O-Acetyltransferase | l-carnitine + 5z,8z,11z-eicosatrienoyl coenzyme a <-> coenzyme a + 5z,8z,11z-eicosatrienoylcarnitine | mitochondrion | - | Crat or Cpt2 | -
HMR 2700 | l-carnitine [cytosol] + heneicosanoylcarnitine [mitochondrion] <-> l-carnitine [mitochondrion] + heneicosanoylcarnitine [cytosol] | several | - | Slc25a20 | -
Carnitine O-Acetyltransferase | coenzyme a + heneicosanoylcarnitine <-> l-carnitine + heneicosanoyl coenzyme a | mitochondrion | - | Crat or Cpt2 | -
HMR 2703 | l-carnitine [cytosol] + docosanoylcarnitine [mitochondrion] <-> l-carnitine [mitochondrion] + docosanoylcarnitine [cytosol] | several | - | Slc25a20 | -
Carnitine O-Acetyltransferase | coenzyme a + docosanoylcarnitine <-> l-carnitine + docosanoyl coenzyme a | mitochondrion | - | Crat or Cpt2 | -
HMR 2706 | l-carnitine [cytosol] + docosenoylcarnitine [mitochondrion] <-> l-carnitine [mitochondrion] + docosenoylcarnitine [cytosol] | several | - | Slc25a20 | -
Carnitine O-Acetyltransferase | l-carnitine + Docosenoyl-CoA <-> coenzyme a + docosenoylcarnitine | mitochondrion | - | Crat or Cpt2 | -
HMR 2709 | l-carnitine [cytosol] + docosenoylcarnitine(11) [mitochondrion] <-> l-carnitine [mitochondrion] + docosenoylcarnitine(11) [cytosol] | several | - | Slc25a20 | -
Carnitine O-Acetyltransferase | l-carnitine + 11z-docosenoyl coenzyme a <-> coenzyme a + docosenoylcarnitine(11) | mitochondrion | - | Crat or Cpt2 | -
HMR 2712 | l-carnitine [cytosol] + octadecatrienoylcarnitine [mitochondrion] <-> l-carnitine [mitochondrion] + octadecatrienoylcarnitine [cytosol] | several | - | Slc25a20 | -
Carnitine O-Acetyltransferase | coenzyme a + octadecatrienoylcarnitine <-> l-carnitine + (9Z,12Z,15Z-Octadecatrienoyl) coenzyme A | mitochondrion | - | Crat or Cpt2 | -
HMR 2715 | l-carnitine [mitochondrion] + stearidonyl carnitine [cytosol] <-> l-carnitine [cytosol] + stearidonyl carnitine [mitochondrion] | several | - | Slc25a20 | -
HMR 2718 | l-carnitine [mitochondrion] + eicosatetranoyl carnitine [cytosol] <-> l-carnitine [cytosol] + eicosatetranoyl carnitine [mitochondrion] | several | - | Slc25a20 | -
HMR 2722 | l-carnitine [mitochondrion] + O-timnodonyl-L-carnitine [cytosol] <-> l-carnitine [cytosol] + O-timnodonyl-L-carnitine [mitochondrion] | several | - | Slc25a20 | -
HMR 2727 | l-carnitine [mitochondrion] + clupanodonyl carnitine [cytosol] <-> l-carnitine [cytosol] + clupanodonyl carnitine [mitochondrion] | several | - | Slc25a20 | -
HMR 2731 | l-carnitine [cytosol] + cervonyl carnitine [mitochondrion] <-> l-carnitine [mitochondrion] + cervonyl carnitine [cytosol] | several | - | Slc25a20 | -
HMR 2734 | l-carnitine [mitochondrion] + 11z,14z,17z-eicosatrienoylcarnitine [cytosol] <-> l-carnitine [cytosol] + 11z,14z,17z-eicosatrienoylcarnitine [mitochondrion] | several | - | Slc25a20 | -
Carnitine O-Acetyltransferase | l-carnitine + 11z,14z,17z-eicosatrienoyl coenzyme a <-> coenzyme a + 11z,14z,17z-eicosatrienoylcarnitine | mitochondrion | - | Crat or Cpt2 | -
HMR 2737 | l-carnitine [mitochondrion] + 13z,16z,19z-docosatrienoylcarnitine [cytosol] <-> l-carnitine [cytosol] + 13z,16z,19z-docosatrienoylcarnitine [mitochondrion] | several | - | Slc25a20 | -
Carnitine O-Acetyltransferase | l-carnitine + 13z,16z,19z-docosatrienoyl coenzyme a <-> coenzyme a + 13z,16z,19z-docosatrienoylcarnitine | mitochondrion | - | Crat or Cpt2 | -
HMR 2740 | l-carnitine [mitochondrion] + 10z,13z,16z,19z-docosatetraenoylcarnitine [cytosol] <-> l-carnitine [cytosol] + 10z,13z,16z,19z-docosatetraenoylcarnitine [mitochondrion] | several | - | Slc25a20 | -
Carnitine O-Acetyltransferase | l-carnitine + 10z,13z,16z,19z-docosatetraenoyl coenzyme a <-> coenzyme a + 10z,13z,16z,19z-docosatetraenoylcarnitine | mitochondrion | - | Crat or Cpt2 | -
HMR_2744 | l-carnitine [cytosol] + linoleyl carnitine [mitochondrion] <-> l-carnitine [mitochondrion] + linoleyl carnitine [cytosol] | several | - | Slc25a20 | -
HMR_2748 | l-carnitine [cytosol] + gamma-linolenyl carnitine [mitochondrion] <-> l-carnitine [mitochondrion] + gamma-linolenyl carnitine [cytosol] | several | - | Slc25a20 | -
HMR 2753 | l-carnitine [cytosol] + O-dihomo-gamma-linolenyl-L-carnitine [mitochondrion] <-> l-carnitine [mitochondrion] + O-dihomo-gamma-linolenyl-L-carnitine [cytosol] | several | - | Slc25a20 | -
HMR 2757 | l-carnitine [cytosol] + c20:4 carnitine [mitochondrion] <-> l-carnitine [mitochondrion] + c20:4 carnitine [cytosol] | several | - | Slc25a20 | -
HMR 2760 | l-carnitine [cytosol] + Docosa-4,7,10,13,16-pentaenoyl carnitine [mitochondrion] <-> l-carnitine [mitochondrion] + Docosa-4,7,10,13,16-pentaenoyl carnitine [cytosol] | several | - | Slc25a20 | -
HMR 2764 | l-carnitine [mitochondrion] + Docosa-4,7,10,13,16-pentaenoyl carnitine [cytosol] <-> l-carnitine [cytosol] + Docosa-4,7,10,13,16-pentaenoyl carnitine [mitochondrion] | several | - | Slc25a20 | -
HMR 2769 | l-carnitine [cytosol] + 11z,14z-eicosadienoylcarnitine [mitochondrion] <-> l-carnitine [mitochondrion] + 11z,14z-eicosadienoylcarnitine [cytosol] | several | - | Slc25a20 | -
Carnitine O-Acetyltransferase | l-carnitine + (11z,14z)-icosadienoyl coenzyme a <-> coenzyme a + 11z,14z-eicosadienoylcarnitine | mitochondrion | - | Crat or Cpt2 | -
HMR 2772 | l-carnitine [mitochondrion] + 13z,16z-docosadienoylcarnitine [cytosol] <-> l-carnitine [cytosol] + 13z,16z-docosadienoylcarnitine [mitochondrion] | several | - | Slc25a20 | -
Carnitine O-Acetyltransferase | l-carnitine + 13z,16z-docosadienoyl coenzyme a <-> coenzyme a + proton + 13z,16z-docosadienoylcarnitine | mitochondrion | - | Crat or Cpt2 | -
HMR 2775 | l-carnitine [mitochondrion] + 10z,13z,16z-docosatrienoylcarnitine [cytosol] <-> l-carnitine [cytosol] + 10z,13z,16z-docosatrienoylcarnitine [mitochondrion] | several | - | Slc25a20 | -
Carnitine O-Acetyltransferase | l-carnitine + 10z,13z,16z-docosatrienoyl coenzyme a <-> coenzyme a + 10z,13z,16z-docosatrienoylcarnitine | mitochondrion | - | Crat or Cpt2 | -
carnitine/acyl carnitine translocase, peroxisome | l-carnitine [cytosol] + c20:4 carnitine [peroxisome] -> l-carnitine [peroxisome] + c20:4 carnitine [cytosol] | several | - | - | -
Mitochondrial Carrier (Mc) Tcdb:2.A.29.8.3 | l-carnitine [mitochondrion] + octanoyl carnitine [cytosol] <-> l-carnitine [cytosol] + octanoyl carnitine [mitochondrion] | several | - | Slc25a20 | -
Mitochondrial Carrier (Mc) Tcdb:2.A.29.8.3 | l-carnitine [mitochondrion] + L-Palmitoylcarnitine [cytosol] <-> l-carnitine [cytosol] + L-Palmitoylcarnitine [mitochondrion] | several | - | Slc25a20 | -
Mitochondrial Carrier (Mc) Tcdb:2.A.29.8.3 | l-carnitine [mitochondrion] + propionyl-carnitine [cytosol] <-> l-carnitine [cytosol] + propionyl-carnitine [mitochondrion] | several | - | Slc25a20 | -
Mitochondrial Carrier (Mc) Tcdb:2.A.29.8.3 | butyryl carnitine [cytosol] + l-carnitine [mitochondrion] <-> l-carnitine [cytosol] + butyryl carnitine [mitochondrion] | several | - | Slc25a20 | -
acetate mitochondrial transport via proton symport | proton [cytosol] + acetate [cytosol] <-> proton [mitochondrion] + acetate [mitochondrion] | several | - | Slc16a1 | -
adenosine facilated transport in mitochondria | adenosine [cytosol] <-> adenosine [mitochondrion] | several | - | LOC100754792 | -
diffusion of S-Adenosyl-L-homocysteine | s-adenosyl-l-homocysteine [mitochondrion] <-> s-adenosyl-l-homocysteine [cytosol] | several | - | - | -
S-Adenosyl-L-methionine reversible transport, mitochondrial | s-adenosyl-l-methionine [cytosol] + s-adenosyl-l-homocysteine [mitochondrion] <-> s-adenosyl-l-homocysteine [cytosol] + s-adenosyl-l-methionine [mitochondrion] | several | - | Slc25a26 | -
diffusion of S-Adenosyl-L-methionine | s-adenosyl-l-methionine [cytosol] <-> s-adenosyl-l-methionine [mitochondrion] | several | - | Slc25a26 | -
aldosterone intracellular transport | aldstrn c [cytosol] <-> aldstrn c [mitochondrion] | several | - | - | -
L-asparagine transport, mitochondrial | l-asparagine [cytosol] -> l-asparagine [mitochondrion] | several | - | - | -
ADP/ATP transporter, mitochondrial | adp c10h12n5o10p2 [cytosol] + atp c10h12n5o13p3 [mitochondrion] -> atp c10h12n5o13p3 [cytosol] + adp c10h12n5o10p2 [mitochondrion] | several | 2.7.4.6 | Slc25a31 or Slc25a5 or Slc25a4 or Slc25a42 or LOC100761654 | -
(R)-3-Hydroxybutanoate mitochondrial transport via H+ symport | proton [cytosol] + (r)-3-hydroxybutanoate [cytosol] <-> proton [mitochondrion] + (r)-3-hydroxybutanoate [mitochondrion] | several | - | - | -
BiGGEx08 | nicotinamide [mitochondrion] <-> nicotinamide [extracellular space] | several | - | Abcc4 or Abcc5 | -
Butyrate mitochondrial transport via proton symport, reversible | proton [cytosol] + butyrate (n-c4:0) [cytosol] <-> proton [mitochondrion] + butyrate (n-c4:0) [mitochondrion] | several | - | Slc16a1 | -
Cob(II)alamine transport, mitochondrial | cob ii alamin c62h88con13o14p [cytosol] -> cob ii alamin c62h88con13o14p [mitochondrion] | several | - | Mmaa | -
choline transport via diffusion (cytosol to mitochondria) | proton [mitochondrion] + choline c5h14no [cytosol] <-> proton [cytosol] + choline c5h14no [mitochondrion] | several | - | Slc44a1 | -
cholesterol intracellular transport | chsterol c [lysosome] <-> chsterol c [mitochondrion] | several | - | Stard3 | -
cholesterol intracellular transport | chsterol c [endoplasmic reticulum] <-> chsterol c [mitochondrion] | several | - | Stard3 | -
cholesterol intracellular transport | chsterol c [cytosol] <-> chsterol c [mitochondrion] | several | - | Stard3 | -
CTP diffusion in mitochondrion | ctp c9h12n3o14p3 [cytosol] <-> ctp c9h12n3o14p3 [mitochondrion] | several | - | Slc25a36 | -
Cyanide transport via diffusion (mitochondrial) | hydrogen cyanide [cytosol] <-> hydrogen cyanide [mitochondrion] | several | - | - | -
cytidine facilated transport in mitochondria | cytidine [cytosol] <-> cytidine [mitochondrion] | several | - | LOC100754792 | -
diacylglycerol mitochondrion transport | Diacylglycerol [cytosol] -> Diacylglycerol [mitochondrion] | several | - | LOC100765800 or LOC100766093 | -
deoxycytidine facilated transport in mitochondria | deoxycytidine [cytosol] <-> deoxycytidine [mitochondrion] | several | - | LOC100754792 | -
lipid, flip-flop intracellular transport | all trans decaprenyl diphosphate [cytosol] <-> all trans decaprenyl diphosphate [mitochondrion] | several | - | - | -
deoyguanosine transport in mitochondria | deoxyguanosine [cytosol] <-> deoxyguanosine [mitochondrion] | several | - | - | -
D-lactate transport, mitochondrial | proton [cytosol] + (r)-lactate [cytosol] <-> proton [mitochondrion] + (r)-lactate [mitochondrion] | several | - | Slc16a1 | -
dATP transport via ADP antiport | adp c10h12n5o10p2 [mitochondrion] + datp c10h12n5o12p3 [cytosol] -> adp c10h12n5o10p2 [cytosol] + datp c10h12n5o12p3 [mitochondrion] | several | - | Slc25a19 | -
dATP transport via ATP antiport | atp c10h12n5o13p3 [mitochondrion] + datp c10h12n5o12p3 [cytosol] -> atp c10h12n5o13p3 [cytosol] + datp c10h12n5o12p3 [mitochondrion] | several | - | Slc25a19 | -
dUTP transport via ADP antiport | adp c10h12n5o10p2 [mitochondrion] + dutp c9h11n2o14p3 [cytosol] -> adp c10h12n5o10p2 [cytosol] + dutp c9h11n2o14p3 [mitochondrion] | several | - | Slc25a19 | -
dUTP transport via ATP antiport | atp c10h12n5o13p3 [mitochondrion] + dutp c9h11n2o14p3 [cytosol] -> atp c10h12n5o13p3 [cytosol] + dutp c9h11n2o14p3 [mitochondrion] | several | - | Slc25a19 | -
dTTP transport via ATP antiport | atp c10h12n5o13p3 [mitochondrion] + dttp c10h13n2o14p3 [cytosol] -> atp c10h12n5o13p3 [cytosol] + dttp c10h13n2o14p3 [mitochondrion] | several | - | Slc25a19 | -
dTTP transport via ADP antiport | adp c10h12n5o10p2 [mitochondrion] + dttp c10h13n2o14p3 [cytosol] -> adp c10h12n5o10p2 [cytosol] + dttp c10h13n2o14p3 [mitochondrion] | several | - | Slc25a19 | -
dCTP transport via ADP antiport | adp c10h12n5o10p2 [mitochondrion] + dctp c9h12n3o13p3 [cytosol] -> adp c10h12n5o10p2 [cytosol] + dctp c9h12n3o13p3 [mitochondrion] | several | - | Slc25a19 | -
dCTP transport via ATP antiport | atp c10h12n5o13p3 [mitochondrion] + dctp c9h12n3o13p3 [cytosol] -> atp c10h12n5o13p3 [cytosol] + dctp c9h12n3o13p3 [mitochondrion] | several | - | Slc25a19 | -
dGTP transport via ATP antiport | atp c10h12n5o13p3 [mitochondrion] + dgtp c10h12n5o13p3 [cytosol] -> atp c10h12n5o13p3 [cytosol] + dgtp c10h12n5o13p3 [mitochondrion] | several | - | Slc25a19 | -
dGTP transport via ADP antiport | adp c10h12n5o10p2 [mitochondrion] + dgtp c10h12n5o13p3 [cytosol] -> adp c10h12n5o10p2 [cytosol] + dgtp c10h12n5o13p3 [mitochondrion] | several | - | Slc25a19 | -
iron (II) transport | proton [cytosol] + iron (fe2+) [cytosol] -> proton [mitochondrion] + iron (fe2+) [mitochondrion] | several | - | Slc25a37 or Slc25a28 | -
formate mitochondrial transport | formate [mitochondrion] <-> formate [cytosol] | several | - | - | -
Fumarate:sulfite antiport, mitochondrial | fumarate [cytosol] + sulfite [mitochondrion] <-> sulfite [cytosol] + fumarate [mitochondrion] | several | - | Slc25a10 | -
Fumarate:sulfate antiport, mitochondrial | fumarate [cytosol] + sulfate [mitochondrion] <-> sulfate [cytosol] + fumarate [mitochondrion] | several | - | Slc25a10 | -
fumarate transport, mitochondrial | fumarate [cytosol] + phosphate [mitochondrion] <-> phosphate [cytosol] + fumarate [mitochondrion] | several | - | Slc25a10 | -
Fumarate:thiosulfate antiport, mitochondrial | fumarate [cytosol] + thiosulfate [mitochondrion] <-> fumarate [mitochondrion] + thiosulfate [cytosol] | several | - | Slc25a10 | -
Dicarboxylate/tricarboxylate carrier (fum:succ), mitochondrial | fumarate [cytosol] + succinate [mitochondrion] <-> succinate [cytosol] + fumarate [mitochondrion] | several | - | Slc25a10 | -
Dicarboxylate/tricarboxylate carrier (fum:mal-L), mitochondrial | fumarate [cytosol] + (s)-malate(2-) [mitochondrion] <-> (s)-malate(2-) [cytosol] + fumarate [mitochondrion] | several | - | Slc25a10 | -
alpha-ketoglutarate/malate transporter | 2-oxoglutarate [mitochondrion] + (s)-malate(2-) [cytosol] <-> 2-oxoglutarate [cytosol] + (s)-malate(2-) [mitochondrion] | several | - | Slc25a11 or Slc25a10 | -
Mitochondrial Carrier (MC) TCDB:2.A.29.7.2 | 2-oxoglutarate [cytosol] + cis-aconitate [mitochondrion] <-> 2-oxoglutarate [mitochondrion] + cis-aconitate [cytosol] | several | - | Slc25a1 | -
Mitochondrial Carrier (MC) TCDB:2.A.29.7.2 | cis-aconitate [cytosol] + citrate [mitochondrion] <-> citrate [cytosol] + cis-aconitate [mitochondrion] | several | - | Slc25a1 | -
Mitochondrial Carrier (MC) TCDB:2.A.29.7.2 | cis-aconitate [cytosol] + isocitrate [mitochondrion] <-> cis-aconitate [mitochondrion] + isocitrate [cytosol] | several | - | Slc25a1 | -
Mitochondrial Carrier (MC) TCDB:2.A.29.7.2 | cis-aconitate [mitochondrion] + (s)-malate(2-) [cytosol] <-> cis-aconitate [cytosol] + (s)-malate(2-) [mitochondrion] | several | - | Slc25a1 | -
Mitochondrial Carrier (MC) TCDB:2.A.29.7.2 | cis-aconitate [mitochondrion] + oxalate [cytosol] <-> cis-aconitate [cytosol] + oxalate [mitochondrion] | several | - | Slc25a1 | -
Mitochondrial Carrier (MC) TCDB:2.A.29.7.2 | cis-aconitate [mitochondrion] + phosphoenolpyruvate [cytosol] <-> cis-aconitate [cytosol] + phosphoenolpyruvate [mitochondrion] | several | - | Slc25a1 | -
Mitochondrial Carrier (MC) TCDB:2.A.29.7.2 | succinate [cytosol] + cis-aconitate [mitochondrion] <-> succinate [mitochondrion] + cis-aconitate [cytosol] | several | - | Slc25a1 | -
succinate transport, mitochondrial | succinate [cytosol] + phosphate [mitochondrion] <-> phosphate [cytosol] + succinate [mitochondrion] | several | - | Slc25a10 | -
Dicarboxylate/tricarboxylate carrier (akg:succ), mitochondrial | 2-oxoglutarate [cytosol] + succinate [mitochondrion] <-> 2-oxoglutarate [mitochondrion] + succinate [cytosol] | several | - | Slc25a10 | -
Transport of Glutarate, Mitochondrial | 2-oxoglutarate [mitochondrion] + glutarate [cytosol] <-> 2-oxoglutarate [cytosol] + glutarate [mitochondrion] | several | - | Slc22a8 | -
Mitochondrial Carrier (MC) TCDB:2.A.29.7.2 | 2-oxoglutarate [cytosol] + citrate [mitochondrion] <-> 2-oxoglutarate [mitochondrion] + citrate [cytosol] | several | - | Slc25a1 | -
Mitochondrial Carrier (MC) TCDB:2.A.29.7.2 | 2-oxoglutarate [cytosol] + cis-aconitate(3-); (1z)-prop-1-ene-1,2,3-tricarboxylat [mitochondrion] <-> 2-oxoglutarate [mitochondrion] + cis-aconitate(3-); (1z)-prop-1-ene-1,2,3-tricarboxylat [cytosol] | several | - | Slc25a1 | -
Mitochondrial Carrier (MC) TCDB:2.A.29.7.2 | citrate [mitochondrion] + cis-aconitate(3-); (1z)-prop-1-ene-1,2,3-tricarboxylat [cytosol] <-> citrate [cytosol] + cis-aconitate(3-); (1z)-prop-1-ene-1,2,3-tricarboxylat [mitochondrion] | several | - | Slc25a1 | -
Mitochondrial Carrier (MC) TCDB:2.A.29.7.2 | succinate [cytosol] + cis-aconitate(3-); (1z)-prop-1-ene-1,2,3-tricarboxylat [mitochondrion] <-> succinate [mitochondrion] + cis-aconitate(3-); (1z)-prop-1-ene-1,2,3-tricarboxylat [cytosol] | several | - | Slc25a1 | -
Mitochondrial Carrier (MC) TCDB:2.A.29.7.2 | (s)-malate(2-) [cytosol] + cis-aconitate(3-); (1z)-prop-1-ene-1,2,3-tricarboxylat [mitochondrion] <-> (s)-malate(2-) [mitochondrion] + cis-aconitate(3-); (1z)-prop-1-ene-1,2,3-tricarboxylat [cytosol] | several | - | Slc25a1 | -
Mitochondrial Carrier (MC) TCDB:2.A.29.7.2 | oxalate [cytosol] + cis-aconitate(3-); (1z)-prop-1-ene-1,2,3-tricarboxylat [mitochondrion] <-> oxalate [mitochondrion] + cis-aconitate(3-); (1z)-prop-1-ene-1,2,3-tricarboxylat [cytosol] | several | - | Slc25a1 | -
Mitochondrial Carrier (MC) TCDB:2.A.29.7.2 | proton [cytosol] + 2-oxoglutarate [mitochondrion] + cis-aconitate(3-); (1z)-prop-1-ene-1,2,3-tricarboxylat [cytosol] -> proton [mitochondrion] + 2-oxoglutarate [cytosol] + cis-aconitate(3-); (1z)-prop-1-ene-1,2,3-tricarboxylat [mitochondrion] | several | - | Slc25a1 | -
Mitochondrial Carrier (MC) TCDB:2.A.29.7.2 | phosphoenolpyruvate [cytosol] + cis-aconitate(3-); (1z)-prop-1-ene-1,2,3-tricarboxylat [mitochondrion] <-> phosphoenolpyruvate [mitochondrion] + cis-aconitate(3-); (1z)-prop-1-ene-1,2,3-tricarboxylat [cytosol] | several | - | Slc25a1 | -
Mitochondrial Carrier (MC) TCDB:2.A.29.7.2 | proton [cytosol] + succinate [mitochondrion] + cis-aconitate(3-); (1z)-prop-1-ene-1,2,3-tricarboxylat [cytosol] -> proton [mitochondrion] + succinate [cytosol] + cis-aconitate(3-); (1z)-prop-1-ene-1,2,3-tricarboxylat [mitochondrion] | several | - | Slc25a1 | -
Mitochondrial Carrier (MC) TCDB:2.A.29.2.2 | succinate [cytosol] + sulfate [mitochondrion] <-> succinate [mitochondrion] + sulfate [cytosol] | several | - | Slc25a10 | -
Malate:sulfate antiport, mitochondrial | sulfate [mitochondrion] + (s)-malate(2-) [cytosol] <-> sulfate [cytosol] + (s)-malate(2-) [mitochondrion] | several | - | Slc25a10 | -
citrate transport, mitochondrial | citrate [cytosol] + (s)-malate(2-) [mitochondrion] <-> citrate [mitochondrion] + (s)-malate(2-) [cytosol] | several | - | Slc25a1 | -
citrate transport, mitochondrial | citrate [cytosol] + phosphoenolpyruvate [mitochondrion] <-> citrate [mitochondrion] + phosphoenolpyruvate [cytosol] | several | - | Slc25a1 | -
Citrate/succinate carrier, mitochondrial | succinate [mitochondrion] + citrate [cytosol] <-> succinate [cytosol] + citrate [mitochondrion] | several | - | Slc25a1 | -
Isocitrate/citrate carrier, mitochondrial | citrate [cytosol] + isocitrate [mitochondrion] <-> citrate [mitochondrion] + isocitrate [cytosol] | several | - | Slc25a1 | -
Mitochondrial Carrier (MC) TCDB:2.A.29.7.2 | citrate [mitochondrion] + oxalate [cytosol] <-> citrate [cytosol] + oxalate [mitochondrion] | several | - | Slc25a1 | -
HMR 4964 | proton [cytosol] + citrate [cytosol] + (s)-malate(2-) [mitochondrion] -> proton [mitochondrion] + citrate [mitochondrion] + (s)-malate(2-) [cytosol] | several | - | Slc25a1 | -
Malate:sulfite antiport, mitochondrial | sulfite [mitochondrion] + (s)-malate(2-) [cytosol] <-> sulfite [cytosol] + (s)-malate(2-) [mitochondrion] | several | - | Slc25a10 | -
malate transport, mitochondrial | phosphate [mitochondrion] + (s)-malate(2-) [cytosol] <-> phosphate [cytosol] + (s)-malate(2-) [mitochondrion] | several | - | Slc25a10 | -
Malate:thiosulfate antiport, mitochondrial | thiosulfate [mitochondrion] + (s)-malate(2-) [cytosol] <-> (s)-malate(2-) [mitochondrion] + thiosulfate [cytosol] | several | - | Slc25a10 | -
Isocitrate/malate carrier, mitochondrial | isocitrate [mitochondrion] + (s)-malate(2-) [cytosol] <-> isocitrate [cytosol] + (s)-malate(2-) [mitochondrion] | several | - | Slc25a1 | -
Mitochondrial Carrier (MC) TCDB:2.A.29.7.2 | succinate [cytosol] + isocitrate [mitochondrion] <-> succinate [mitochondrion] + isocitrate [cytosol] | several | - | Slc25a1 | -